One subsystem of AGORA2 Campylobacter coli 84 2, a genome-scale metabolic model of Campylobacter coli 84 2, version 2.01: 21 reactions and 22 genes.

- Ethanol + NAD+ <=> Acetaldehyde + H+ + NADH in the cytosol. alcohol dehydrogenase (ethanol) (EC 1.1.1.1, 1.1.1.71), encoded by (WP_002782240.1 or CCO12_RS03080) or (CCO12_RS03080 or WP_002782240.1).
- Acetaldehyde + H2O + NAD+ => Acetate + 2 H+ + NADH in the cytosol. Aldehyde Dehydrogenase (Acetaldehyde, NAD) (EC 1.2.1.3, 1.2.1.5), encoded by aldA [WP_002779469.1].
- Acetate + ATP + CoA => Acetyl-CoA + AMP + Diphosphate in the cytosol. Acetyl Coenzyme A Synthetase (EC 6.2.1.1), encoded by WP_002795122.1 or CCO12_RS03020 or CCO12_RS04495.
- D-Glycerate 2-phosphate <=> H2O + Phosphoenolpyruvate in the cytosol. Enolase (EC 4.2.1.11), encoded by 887287.3.1573_3.peg.
- ADP + H+ + Phosphoenolpyruvate => ATP + Pyruvate in the cytosol. Pyruvate Kinase (EC 2.7.1.40), encoded by 887287.3.314_36.peg.
- L-lactate + NAD+ <=> H+ + NADH + Pyruvate in the cytosol. L-Lactate Dehydrogenase (EC 1.1.1.27), encoded by CCO12_RS06040 or CCO12_RS06040.
- ATP + H2O + Pyruvate => AMP + 2 H+ + Phosphoenolpyruvate + phosphate in the cytosol. phosphoenolpyruvate synthase (EC 2.7.9.2), encoded by CCO12_RS03655.
- D-Fructose 1,6-bisphosphate <=> Dihydroxyacetone phosphate + Glyceraldehyde 3-phosphate in the cytosol. Fructose-Bisphosphate Aldolase (EC 4.1.2.13), encoded by 887287.3.704_5.peg.
- Dihydroxyacetone phosphate <=> Glyceraldehyde 3-phosphate in the cytosol. Triose-Phosphate Isomerase (EC 5.3.1.1), encoded by 887287.3.1213_45.peg.
- Glyceraldehyde 3-phosphate + NAD+ + phosphate <=> 3-Phospho-D-glyceroyl phosphate + H+ + NADH in the cytosol. Glyceraldehyde-3-Phosphate Dehydrogenase (EC 1.2.1.12, 1.2.1.59), encoded by 887287.3.1211_11.peg.
- 3-Phospho-D-glyceroyl phosphate <=> 2,3-bisphosphonato-D-glycerate(5-) + H+ in the cytosol. Diphosphoglyceromutase (EC 5.4.2.4), encoded by CCO12_RS02360.
- Glyceraldehyde 3-phosphate + NADP+ + phosphate <=> 3-Phospho-D-glyceroyl phosphate + H+ + NADPH in the cytosol. D-Glyceraldehyde-3-phosphate:NADP+ oxidoreductase(phosphorylating) (EC 1.2.1.13, 1.2.1.59), encoded by 887287.3.411_12.peg.
- 3-Phospho-D-glycerate + ATP <=> 3-Phospho-D-glyceroyl phosphate + ADP in the cytosol. Phosphoglycerate Kinase (EC 2.7.2.3), encoded by 887287.3.1212_30.peg.
- D-Fructose 1,6-bisphosphate + H2O => D-Fructose 6-phosphate + phosphate in the cytosol. Fructose-Bisphosphatase (EC 3.1.3.11), encoded by 887287.3.1244_8.peg.
- beta-D-glucose 6-phosphate <=> D-Fructose 6-phosphate in the cytosol. beta-D-Glucose 6-phosphate ketol-isomerase (EC 5.3.1.9), encoded by CCO12_RS03010 or WP_002799968.1.
- D-Glucose 6-phosphate <=> D-Fructose 6-phosphate in the cytosol. Glucose-6-Phosphate Isomerase (EC 5.3.1.9), encoded by 887287.3.1074_27.peg.
- ATP + D-Tagatose 6-phosphate => ADP + H+ + D-Tagatose 1,6-biphosphate in the cytosol. Phosphofructokinase (EC 2.7.1.11), encoded by WP_002799765.1.
- D-Glycerate 2-phosphate <=> 3-Phospho-D-glycerate in the cytosol. Phosphoglycerate Mutase (EC 5.4.2.1, 5.4.2.11, 5.4.2.12), encoded by 887287.3.1391_34.peg.
- D-Glucose 1-phosphate <=> D-Glucose 6-phosphate in the cytosol. Phosphoglucomutase (EC 5.4.2.2, 5.4.2.5, 5.4.2.8), encoded by CCO12_RS02360.
- D-Glucose 6-phosphate <=> beta-D-glucose 6-phosphate in the cytosol. alpha-D-Glucose 6-phosphate ketol-isomerase (EC 5.3.1.9), encoded by WP_002799968.1 or CCO12_RS03010.
- D-Glyceraldehyde + H2O + NAD+ <=> D-glycerate + 2 H+ + NADH in the cytosol. D-Glyceraldehyde:NAD+ Oxidoreductase Ec:1.2.1.3, encoded by aldA [WP_002779469.1].

Subsystem: Glycolysis/gluconeogenesis